One subsystem of bin66.mdl (vicru93/Community-scale-metabolic-modelling-in-AD), a genome-scale metabolic model of an organism or community that the file does not name: 20 reactions and 18 genes.
The model file names no subsystems; reactions are grouped by the subsystem or pathway that their identifiers have in BiGG, VMH, KEGG or MetaCyc, so a group may be only a fragment of its pathway.

1. UTP:D-Tagatose 6-phosphate 1-phosphotransferase, EC 2.7.1.11
   UTP + D-Tagatose 6-phosphate → UDP + H+ + D-Tagatose 1,6-biphosphate  (cytosol)
   Genes: bin66.fa_assembly.RAST.CDS.354 and bin66.fa_assembly.RAST.CDS.354_mRNA
   KEGG R03238; MetaNetX MNXR108040

2. ATP:D-tagatose-6-phosphate 1-phosphotransferase, EC 2.7.1.11, 2.7.1.144, 2.7.1.56
   ATP + D-Tagatose 6-phosphate ⇌ ADP + H+ + D-Tagatose 1,6-biphosphate  (cytosol)
   Genes: bin66.fa_assembly.RAST.CDS.354 and bin66.fa_assembly.RAST.CDS.354_mRNA
   Rhea 12423, 12421; KEGG R03236; MetaNetX MNXR102509

3. ITP:D-Tagatose 6-phosphate 1-phosphotransferase, EC 2.7.1.11
   ITP + D-Tagatose 6-phosphate ⇌ H+ + IDP + D-Tagatose 1,6-biphosphate  (cytosol)
   Genes: bin66.fa_assembly.RAST.CDS.354 and bin66.fa_assembly.RAST.CDS.354_mRNA
   KEGG R03239; MetaNetX MNXR108041

4. 3-O-alpha-D-Galactosyl-1D-myo-inositol galactohydrolase, EC 3.2.1.22
   H2O + Galactinol ⇌ Galactose + L-Inositol  (cytosol)
   Genes: bin66.fa_assembly.RAST.CDS.1417_mRNA and bin66.fa_assembly.RAST.CDS.1417
   KEGG R01194, R06093; MetaNetX MNXR99984

5. galactitol:NADP+ 1-oxidoreductase, EC 1.1.1.21
   NADPH + H+ + Galactose ⇌ NADP + Dulcose  (cytosol)
   Genes: bin66.fa_assembly.RAST.CDS.1403 and bin66.fa_assembly.RAST.CDS.1403_mRNA
   Rhea 37970, 37966; KEGG R01095; MetaNetX MNXR100003

6. Epimelibiose galactohydrolase, EC 3.2.1.22
   H2O + Epimelibiose ⇌ Galactose + D-Mannose  (cytosol)
   Genes: bin66.fa_assembly.RAST.CDS.1417_mRNA and bin66.fa_assembly.RAST.CDS.1417
   KEGG R06142, R01329; MetaNetX MNXR97918

7. melibiose galactohydrolase, EC 3.2.1.22
   H2O + Melibiose ⇌ D-Glucose + Galactose  (cytosol)
   Genes: bin66.fa_assembly.RAST.CDS.1417_mRNA and bin66.fa_assembly.RAST.CDS.1417
   Rhea 28666; KEGG R01101, R06091; MetaNetX MNXR140007, MNXR97317

8. Galactosylglycerol galactohydrolase, EC 3.2.1.22
   H2O + Galactosylglycerol ⇌ Glycerol + Galactose  (cytosol)
   Genes: bin66.fa_assembly.RAST.CDS.1417_mRNA and bin66.fa_assembly.RAST.CDS.1417
   KEGG R01104; MetaNetX MNXR138478, MNXR100115

9. ATP:D-galactose 1-phosphotransferase, EC 2.7.1.6
   ATP + Galactose → ADP + H+ + D-Galactose 1-phosphate  (cytosol)
   Genes: bin66.fa_assembly.RAST.CDS.1888 and bin66.fa_assembly.RAST.CDS.1888_mRNA
   KEGG R01092; MetaNetX MNXR99985

10. UTP:alpha-D-galactose-1-phosphate uridylyltransferase, EC 2.7.7.10
   UTP + D-Galactose 1-phosphate → PPi + UDP-galactose  (cytosol)
   Genes: bin66.fa_assembly.RAST.CDS.1889_mRNA and bin66.fa_assembly.RAST.CDS.1889
   KEGG R00502; MetaNetX MNXR138471, MNXR100014

11. UDPglucose 4-epimerase, EC 5.1.3.2
   UDP-glucose ⇌ UDP-galactose  (cytosol)
   Genes: bin66.fa_assembly.RAST.CDS.1965 and bin66.fa_assembly.RAST.CDS.1965_mRNA
   Rhea 22171; KEGG R00291; MetaNetX MNXR105057, MNXR138907

12. UDPglucose:alpha-D-galactose-1-phosphate uridylyltransferase, EC 2.7.7.12
   UDP-glucose + D-Galactose 1-phosphate ⇌ UDP-galactose + Glucose-1-phosphate  (cytosol)
   Genes: bin66.fa_assembly.RAST.CDS.1889_mRNA and bin66.fa_assembly.RAST.CDS.1889
   KEGG R00955; MetaNetX MNXR138916, MNXR105090

13. ATP:D-galactose 1-phosphotransferase, EC 2.7.1.6
   ATP + alpha-D-Galactose ⇌ ADP + H+ + D-Galactose 1-phosphate  (cytosol)
   Genes: bin66.fa_assembly.RAST.CDS.1888 and bin66.fa_assembly.RAST.CDS.1888_mRNA
   Rhea 13556; KEGG R01092

14. Melibiitol galactohydrolase, EC 3.2.1.22
   H2O + Melibiitol ⇌ Galactose + Sorbitol  (cytosol)
   Genes: bin66.fa_assembly.RAST.CDS.1417_mRNA and bin66.fa_assembly.RAST.CDS.1417
   KEGG R02926; MetaNetX MNXR101463

15. D-galactose 1-epimerase
   Galactose ⇌ alpha-D-Galactose  (cytosol)
   Genes: bin66.fa_assembly.RAST.CDS.1485 and bin66.fa_assembly.RAST.CDS.1485_mRNA
   KEGG R10619; MetaNetX MNXR113944

16. Lactose galactohydrolase, EC 3.2.1.23, 3.2.1.108
   H2O + LACT ⇌ Galactose + ALPHA-D-GLUCOSE  (cytosol)
   Genes: bin66.fa_assembly.RAST.CDS.1736_mRNA and bin66.fa_assembly.RAST.CDS.793 and bin66.fa_assembly.RAST.CDS.1736 and bin66.fa_assembly.RAST.CDS.793_mRNA
   KEGG R06098, R01678; MetaNetX MNXR101023

17. CTP:D-Tagatose 6-phosphate 1-phosphotransferase, EC 2.7.1.11
   CTP + D-Tagatose 6-phosphate → H+ + CDP + D-Tagatose 1,6-biphosphate  (cytosol)
   Genes: bin66.fa_assembly.RAST.CDS.354 and bin66.fa_assembly.RAST.CDS.354_mRNA
   KEGG R03237; MetaNetX MNXR108039

18. a-galactosidase (stachyose), EC 3.2.1.22
   H2O + Stachyose → Galactose + Melitose  (cytosol)
   Genes: bin66.fa_assembly.RAST.CDS.1417_mRNA and bin66.fa_assembly.RAST.CDS.1417
   KEGG R06152, R03634; MetaNetX MNXR100010

19. Raffinose galactohydrolase, EC 3.2.1.22
   H2O + Melitose → Sucrose + Galactose  (cytosol)
   Genes: bin66.fa_assembly.RAST.CDS.1417_mRNA and bin66.fa_assembly.RAST.CDS.1417
   KEGG R06070, R01103; MetaNetX MNXR103419

20. rxn03838, EC 3.2.1.22
   H2O + Manninotriose → Galactose + Melibiose  (cytosol)
   Genes: bin66.fa_assembly.RAST.CDS.1417_mRNA and bin66.fa_assembly.RAST.CDS.1417
   KEGG R06096, R05549; MetaNetX MNXR101747

Genes: bin66.fa_assembly.RAST.CDS.354, bin66.fa_assembly.RAST.CDS.354_mRNA, bin66.fa_assembly.RAST.CDS.1417_mRNA, bin66.fa_assembly.RAST.CDS.1417, bin66.fa_assembly.RAST.CDS.1403, bin66.fa_assembly.RAST.CDS.1403_mRNA, bin66.fa_assembly.RAST.CDS.1965, bin66.fa_assembly.RAST.CDS.1965_mRNA, bin66.fa_assembly.RAST.CDS.1889_mRNA, bin66.fa_assembly.RAST.CDS.1889, bin66.fa_assembly.RAST.CDS.1888, bin66.fa_assembly.RAST.CDS.1888_mRNA, bin66.fa_assembly.RAST.CDS.1485, bin66.fa_assembly.RAST.CDS.1485_mRNA, bin66.fa_assembly.RAST.CDS.1736_mRNA, bin66.fa_assembly.RAST.CDS.793, bin66.fa_assembly.RAST.CDS.1736, bin66.fa_assembly.RAST.CDS.793_mRNA

Subsystem: Galactose metabolism